GCF_022693625.1 (pascalaldo/bigg_models_data): Cofactor and Prosthetic Group Metabolism
Organism: an organism or community that the file does not name
11 reactions and 15 genes.
The model file names no subsystems; reactions are grouped by the subsystem or pathway that their identifiers have in BiGG, VMH, KEGG or MetaCyc, so a group may be only a fragment of its pathway.

- 4-(cytidine 5'-diphospho)-2-C-methyl-D-erythritol + ATP -> 2-phospho-4-(cytidine 5'-diphospho)-2-C-methyl-D-erythritol + ADP + H+ in the cytosol. 4-(cytidine 5'-diphospho)-2-C-methyl-D-erythritol kinase, encoded by CLOINNGCF_022693625_09495.
- ATP + GTP -> AMP + Guanosine 3'-diphosphate 5'-triphosphate + H+ in the cytosol. ATP:GTP 3'-diphosphotransferase (EC 2.7.6.5), encoded by CLOINNGCF_022693625_03800.
- Phosphate + N Ribosylnicotinamide <-> Nicotinamide + Alpha-D-Ribose 1-phosphate + H+ in the cytosol. Purine-nucleoside phosphorylase, encoded by CLOINNGCF_022693625_13175.
- D-4'-Phosphopantothenate + CTP + L-Cysteine -> N-((R)-4-Phosphopantothenoyl)-L-cysteine + CMP + Diphosphate + H+ in the cytosol. Phosphopantothenate-cysteine ligase, encoded by CLOINNGCF_022693625_08740.
- Fe2+ + Staphyloferrin A <-> Iron bound extracellular staphyloferrin A in the extracellular space. Staphyloferrin A Mediated Iron Acquisition, encoded by CLOINNGCF_022693625_07985.
- Fe2+ + Staphyloferrin B <-> Iron bound extracellular staphyloferrin B in the extracellular space. Staphyloferrin B Mediated Iron Acquisition, encoded by CLOINNGCF_022693625_07985.
- Hydrogen peroxide + Reduced thioredoxin -> 2 H2O + Oxidized thioredoxin in the cytosol. Hydrogen peroxide reductase (thioredoxin) (EC 1.11.1.15, 1.11.1.16), encoded by CLOINNGCF_022693625_01330 or CLOINNGCF_022693625_11050 or CLOINNGCF_022693625_11360 or CLOINNGCF_022693625_12245 or (CLOINNGCF_022693625_00335 and CLOINNGCF_022693625_01330) or (CLOINNGCF_022693625_01330 and CLOINNGCF_022693625_03275) or (CLOINNGCF_022693625_01330 and CLOINNGCF_022693625_11360) or (CLOINNGCF_022693625_08060 and CLOINNGCF_022693625_11050).
- ATP + L-Cysteine + 1-deoxy-D-xylulose 5-phosphate + L-Tyrosine -> 4-Hydroxy-benzyl alcohol + 4-Methyl-5-(2-phosphoethyl)-thiazole + L-Alanine + AMP + CO2 + H2O + Diphosphate + H+ in the cytosol. Thiazole phosphate synthesis, encoded by CLOINNGCF_022693625_21690.
- ATP + Thiamin -> AMP + Thiamine diphosphate + H+ in the cytosol. Thiamine diphosphokinase, encoded by CLOINNGCF_022693625_23980.
- N-Lipoyl gcvh-L protein + NAD+ -> N-Lipoyl ADP-ribose gcvh-L protein + Nicotinamide in the cytosol. GcvH-L complex ADP ribosylation, no gene assigned.
- N-Lipoyl ADP-ribose gcvh-L protein + H2O -> ADPribose + N-Lipoyl gcvh-L protein + H+ in the cytosol. GcvH-L complex reverse ADP ribosylation, encoded by CLOINNGCF_022693625_09550.

Genes: CLOINNGCF_022693625_09495, CLOINNGCF_022693625_09550, CLOINNGCF_022693625_03800, CLOINNGCF_022693625_13175, CLOINNGCF_022693625_08740, CLOINNGCF_022693625_07985, CLOINNGCF_022693625_01330, CLOINNGCF_022693625_11050, CLOINNGCF_022693625_11360, CLOINNGCF_022693625_12245, CLOINNGCF_022693625_00335, CLOINNGCF_022693625_03275, CLOINNGCF_022693625_08060, CLOINNGCF_022693625_21690, CLOINNGCF_022693625_23980